Negativibacillus_faecipullorum_corn_gapFilled_adapted (ParkinsonLab/Chicken_microbiome): folate transformations I
Organism: an organism or community that the file does not name
7 reactions and 3 genes.

1. 5-Methyltetrahydrofolate:L-homocysteine S-methyltransferase (rxn00693_c0), EC 2.1.1.13
   Homocysteine + 5-Methyltetrahydrofolate → L-Methionine + Tetrahydrofolate  (cytosol)
   Genes: k141_677_2426_759

2. Formate:tetrahydrofolate ligase (ADP-forming) (rxn00690_c0), EC 6.3.4.3
   ATP + Tetrahydrofolate + Formate → Phosphate + ADP + 10-Formyltetrahydrofolate  (cytosol)
   Genes: k141_1525_813_2042

3. 5,10-Methenyltetrahydrofolate 5-hydrolase(decyclizing) (rxn01211_c0), EC 3.5.4.9
   H2O + 5-10-Methenyltetrahydrofolate ⇌ H+ + 10-Formyltetrahydrofolate  (cytosol)
   Genes: k141_1539_2856_2086

4. 5,10-Methylenetetrahydrofolate:glycine hydroxymethyltransferase (rxn00692_c0), EC 2.1.2.1
   H2O + Glycine + 5-10-Methylenetetrahydrofolate ⇌ Tetrahydrofolate + L-Serine  (cytosol)

5. 5,10-methylenetetrahydromethanopterin:glycine hydroxymethyltransferase (rxn15964_c0), EC 2.1.2.1
   L-Serine + H4MPT → H2O + Glycine + 5,10-Methylenetetrahydromethanopterin  (cytosol) Closed in the default model.

6. 5,10-methylenetetrahydrofolate:NADP+ oxidoreductase (rxn00907_c0), EC 1.5.1.5
   NADP + 5-10-Methylenetetrahydrofolate ⇌ NADPH + 5-10-Methenyltetrahydrofolate  (cytosol)
   Genes: k141_1539_2856_2086

7. 5-methyltetrahydropteroyltri-L-glutamate:L-selenohomocysteine Se-methyltransferase (rxn16206_c0), EC 2.1.1.13
   5-Methyltetrahydropteroyltri-L-glutamate + Selenohomocysteine ⇌ Tetrahydropteroyltri-L-glutamate + Selenomethionine  (cytosol)
   Genes: k141_677_2426_759

Genes: k141_1525_813_2042, k141_677_2426_759, k141_1539_2856_2086